The Consensus Genome-Scale Metabolic Model of Yeast (saranicolesousa/S4WC): Steroid biosynthesis
Organism: Saccharomyces cerevisiae S288C
43 reactions and 20 genes.

- oleoyl-CoA + episterol ⇌ CoA + episteryl oleate in the endoplasmic reticulum membrane. acyl-CoA:sterol acyltransferase (oleoyl-CoA:episterol), ER membrane (EC 2.3.1.26), encoded by ARE1 [YCR048W]. PMID 10672016.
- oleoyl-CoA + ergosterol → CoA + ergosteryl oleate in the endoplasmic reticulum membrane. acyl-CoA:sterol acyltransferase (oleoyl-CoA:ergosterol), ER membrane (EC 2.3.1.26), encoded by ARE1 [YCR048W] or ARE2 [YNR019W]. PMID 10672016. MetaNetX MNXR119161. rxnDirection curated (PR #227)
- oleoyl-CoA + fecosterol ⇌ CoA + fecosteryl oleate in the endoplasmic reticulum membrane. acyl-CoA:sterol acyltransferase (oleoyl-CoA:fecosterol), ER membrane (EC 2.3.1.26), encoded by ARE1 [YCR048W]. PMID 10672016.
- oleoyl-CoA + lanosterol → CoA + lanosteryl oleate in the endoplasmic reticulum membrane. acyl-CoA:sterol acyltransferase (oleoyl-CoA:lanosterol), ER membrane (EC 2.3.1.26), encoded by ARE1 [YCR048W]. PMID 10672016. MetaNetX MNXR119159. rxnDirection curated (PR #227)
- oleoyl-CoA + zymosterol ⇌ CoA + zymosteryl oleate in the endoplasmic reticulum membrane. acyl-CoA:sterol acyltransferase (oleoyl-CoA:zymosterol), ER membrane (EC 2.3.1.26), encoded by ARE1 [YCR048W]. PMID 10672016.
- palmitoleoyl-CoA(4-) + episterol ⇌ CoA + episteryl palmitoleate in the endoplasmic reticulum membrane. acyl-CoA:sterol acyltransferase (palmitoleoyl-CoA:episterol), ER membrane (EC 2.3.1.26), encoded by ARE1 [YCR048W]. PMID 10672016.
- palmitoleoyl-CoA(4-) + ergosterol ⇌ CoA + ergosteryl palmitoleate in the endoplasmic reticulum membrane. acyl-CoA:sterol acyltransferase (palmitoleoyl-CoA:ergosterol), ER membrane (EC 2.3.1.26), encoded by ARE1 [YCR048W] or ARE2 [YNR019W]. PMID 10672016.
- palmitoleoyl-CoA(4-) + fecosterol ⇌ CoA + fecosteryl palmitoleate in the endoplasmic reticulum membrane. acyl-CoA:sterol acyltransferase (palmitoleoyl-CoA:fecosterol), ER membrane (EC 2.3.1.26), encoded by ARE1 [YCR048W]. PMID 10672016.
- palmitoleoyl-CoA(4-) + lanosterol ⇌ CoA + lanosteryl palmitoleate in the endoplasmic reticulum membrane. acyl-CoA:sterol acyltransferase (palmitoleoyl-CoA:lanosterol), ER membrane (EC 2.3.1.26), encoded by ARE1 [YCR048W]. PMID 10672016.
- palmitoleoyl-CoA(4-) + zymosterol ⇌ CoA + zymosteryl palmitoleate in the endoplasmic reticulum membrane. acyl-CoA:sterol acyltransferase (palmitoleoyl-CoA:zymosterol), ER membrane (EC 2.3.1.26), encoded by ARE1 [YCR048W]. PMID 10672016.
- ergosta-5,7,22,24(28)-tetraen-3beta-ol + H+ + NADPH → ergosterol + NADP(+) in the endoplasmic reticulum. C-s24 sterol reductase (EC 1.3.1.71), encoded by ERG4 [YGL012W]. KEGG R05641; MetaNetX MNXR96407.
- (S)-2,3-epoxysqualene → lanosterol in the cytoplasm. lanosterol synthase (EC 5.4.99.7), encoded by ERG7 [YHR072W]. KEGG R03199; MetaNetX MNXR101117.
- 2 H+ + lanosterol + 3 NADPH + 3 oxygen → 4,4-dimethyl-5alpha-cholesta-8,14,24-trien-3beta-ol + formate + 4 H2O + 3 NADP(+) in the cytoplasm. cytochrome P450 lanosterol 14-alpha-demethylase (NADP) (EC 1.14.13.70, 1.6.2.4), encoded by ERG11 [YHR007C] and NCP1 [YHR042W]. PMID 10622712. KEGG R05640; MetaNetX MNXR109729.
- 4,4-dimethyl-5alpha-cholesta-8,14,24-trien-3beta-ol + H+ + NADPH → 14-demethyllanosterol + NADP(+) in the cytoplasm. C-14 sterol reductase (EC 1.3.1.70), encoded by ERG24 [YNL280C]. KEGG R05639; MetaNetX MNXR109728.
- 14-demethyllanosterol [cytoplasm] + 5 H+ [cytoplasm] + 3 oxygen [cytoplasm] + 6 ferrocytochrome b5 [endoplasmic reticulum membrane] → 4beta-methylzymosterol-4alpha-carboxylic acid [cytoplasm] + 4 H2O [cytoplasm] + 6 ferricytochrome b5 [endoplasmic reticulum membrane]. C-4 sterol methyl oxidase (4,4-dimethylzymosterol) (EC 1.14.13.72), encoded by ERG25 [YGR060W]. KEGG R07509; MetaNetX MNXR111130. model.S(601,217) curated (PR #222)
- 4beta-methylzymosterol-4alpha-carboxylic acid + NAD → 3-dehydro-4-methylzymosterol + CO2 + NADH in the cytoplasm. C-3 sterol dehydrogenase (4-methylzymosterol) (EC 1.1.1.170), encoded by ERG26 [YGL001C]. MetaNetX MNXR128630. model.S(601,211) curated (PR #222)
- 3-dehydro-4-methylzymosterol + H+ + NADPH → 4alpha-methylzymosterol + NADP(+) in the cytoplasm. C-3 sterol keto reductase (4-methylzymosterol) (EC 1.1.1.270), encoded by ERG27 [YLR100W]. KEGG R07495; MetaNetX MNXR111123.
- 4alpha-methylzymosterol + H+ + NADPH + oxygen → H2O + NADP(+) + zymosterol intermediate 1a in the cytoplasm. C-4 methyl sterol oxidase (EC 1.14.13.72), encoded by ERG25 [YGR060W]. MetaNetX MNXR128521.
- NADP(+) + zymosterol intermediate 1c → CO2 + NADPH + zymosterol intermediate 2 in the cytoplasm. C-3 sterol dehydrogenase (EC 1.1.1.170), encoded by ERG26 [YGL001C]. PMID 22194828. model.S(601,210) curated (PR #222)
- H+ + NADPH + zymosterol intermediate 2 → NADP(+) + zymosterol in the cytoplasm. C-3 sterol keto reductase (zymosterol) (EC 1.1.1.270), encoded by ERG27 [YLR100W]. MetaNetX MNXR123719.
- S-adenosyl-L-methionine + zymosterol → fecosterol + H+ + S-adenosyl-L-homocysteine in the cytoplasm. S-adenosyl-methionine delta-24-sterol-c-methyltransferase (EC 2.1.1.41), encoded by ERG6 [YML008C]. KEGG R04427; MetaNetX MNXR104270.
- fecosterol → episterol in the cytoplasm. C-8 sterol isomerase (EC 5.-.-.-), encoded by ERG2 [YMR202W]. KEGG R07497; MetaNetX MNXR96432.
- episterol + H+ + NADPH + oxygen → ergosta-5,7,24(28)-trien-3beta-ol + 2 H2O + NADP(+) in the cytoplasm. C-5 sterol desaturase (EC 1.14.19.20), encoded by ERG3 [YLR056W]. MetaNetX MNXR126641.
- ergosta-5,7,24(28)-trien-3beta-ol + H+ + NADPH + oxygen → ergosta-5,7,22,24(28)-tetraen-3beta-ol + 2 H2O + NADP(+) in the cytoplasm. C-22 sterol desaturase (NADP) (EC 1.14.19.41), encoded by ERG5 [YMR015C]. KEGG R07506; MetaNetX MNXR123636.
- oxygen + S-adenosyl-L-methionine + zymosterol → ergosta-5,7,22,24(28)-tetraen-3beta-ol + H+ + 2 H2O + S-adenosyl-L-homocysteine in the cytoplasm. cholestenol delta-isomerase, lumped reaction, no gene assigned. MetaNetX MNXR96688.
- H+ + NADPH + oxygen + zymosterol intermediate 1a → 2 H2O + NADP(+) + zymosterol intermediate 1b in the cytoplasm. C-4 methyl sterol oxidase (EC 1.14.13.72), encoded by ERG25 [YGR060W]. MetaNetX MNXR128522.
- NADPH + oxygen + zymosterol intermediate 1b → H2O + NADP(+) + zymosterol intermediate 1c in the cytoplasm. C-4 methyl sterol oxidase (EC 1.14.13.72), encoded by ERG25 [YGR060W]. PMID 22194828. model.S(601,216) curated (PR #222)
- H+ + NADH + oxygen + squalene → (S)-2,3-epoxysqualene + H2O + NAD in the endoplasmic reticulum. squalene epoxidase (NAD) (EC 1.14.14.17), encoded by ERG1 [YGR175C]. PMID 10622712. MetaNetX MNXR104528.
- H+ + NADPH + oxygen + squalene → (S)-2,3-epoxysqualene + H2O + NADP(+) in the endoplasmic reticulum. squalene epoxidase (NADP) (EC 1.14.14.17), encoded by ERG1 [YGR175C]. PMID 10622712. KEGG R02874; MetaNetX MNXR104447.
- 2 farnesyl diphosphate + H+ + NADPH → 2 diphosphate + NADP(+) + squalene in the cytoplasm. squalene synthase (EC 2.5.1.21), encoded by ERG9 [YHR190W]. KEGG R06223; MetaNetX MNXR104529.
- ergosterol + UDP-D-glucose → ergosterol 3-beta-D-glucoside + H+ + UDP in the cytoplasm. UDP-glucose:ergosterol glucosyltransferase (EC 2.4.1.173), encoded by ATG26 [YLR189C]. PMID 10224056.
- ergosteryl palmitoleate + H2O → ergosterol + H+ + palmitoleate in the lipid particle. ergosteryl ester hydrolase (16:1), lipid particle (EC 3.1.1.13), encoded by TGL1 [YKL140W] or YEH1 [YLL012W]. PMID 16835446, 14640980.
- H2O + ergosteryl oleate → ergosterol + H+ + oleate in the lipid particle. ergosteryl ester hydrolase (18:1), lipid particle (EC 3.1.1.13), encoded by TGL1 [YKL140W] or YEH1 [YLL012W]. PMID 16835446, 14640980. MetaNetX MNXR119162.
- H2O + episteryl palmitoleate → H+ + palmitoleate + episterol in the lipid particle. episteryl ester hydrolase (16:1), lipid particle (EC 3.1.1.13), encoded by YEH1 [YLL012W]. PMID 16835446.
- H2O + episteryl oleate → H+ + oleate + episterol in the lipid particle. episteryl ester hydrolase (18:1), lipid particle (EC 3.1.1.13), encoded by YEH1 [YLL012W]. PMID 16835446.
- H2O + fecosteryl palmitoleate → fecosterol + H+ + palmitoleate in the lipid particle. fecosteryl ester hydrolase (16:1), lipid particle (EC 3.1.1.13), encoded by YEH1 [YLL012W]. PMID 16835446.
- H2O + fecosteryl oleate → fecosterol + H+ + oleate in the lipid particle. fecosteryl ester hydrolase (18:1), lipid particle (EC 3.1.1.13), encoded by YEH1 [YLL012W]. PMID 16835446.
- H2O + lanosteryl palmitoleate → H+ + palmitoleate + lanosterol in the lipid particle. lanosteryl ester hydrolase (16:1), lipid particle (EC 3.1.1.13), encoded by YEH1 [YLL012W]. PMID 16835446.
- H2O + lanosteryl oleate → H+ + oleate + lanosterol in the lipid particle. lanosteryl ester hydrolase (18:1), lipid particle (EC 3.1.1.13), encoded by YEH1 [YLL012W]. PMID 16835446. MetaNetX MNXR119160.
- H2O + zymosteryl palmitoleate → H+ + zymosterol + palmitoleate in the lipid particle. zymosteryl ester hydrolase (16:1), lipid particle (EC 3.1.1.13), encoded by YEH1 [YLL012W]. PMID 16835446.
- H2O + zymosteryl oleate → H+ + zymosterol + oleate in the lipid particle. zymosteryl ester hydrolase (18:1), lipid particle (EC 3.1.1.13), encoded by YEH1 [YLL012W]. PMID 16835446.
- H2O + zymosteryl palmitoleate → H+ + zymosterol + palmitoleate in the cell envelope. zymosteryl ester hydrolase (16:1), cell envelope (EC 3.1.1.13), encoded by YEH2 [YLR020C]. PMID 15632184.
- H2O + zymosteryl oleate → H+ + zymosterol + oleate in the cell envelope. zymosteryl ester hydrolase (18:1), cell envelope (EC 3.1.1.13), encoded by YEH2 [YLR020C]. PMID 15632184.